One subsystem of iPC815 (SBRG/bigg_models_data), a genome-scale metabolic model of an organism or community that the file does not name: 7 reactions and 10 genes.

- H2O + S-Adenosyl-L-homocysteine → Adenine + S-Ribosyl-L-homocysteine in the cytosol. S-adenosylhomocysteine nucleosidase (EC 3.2.2.9), encoded by YPO3384.
- S-Ribosyl-L-homocysteine → 4;5-dihydroxy-2;3-pentanedione + L-Homocysteine in the cytosol. S-ribosylhomocysteine cleavage enzyme (EC 4.4.1.21), encoded by YPO3300.
- L-Homocysteine + 5-Methyltetrahydrofolate → H+ + L-Methionine + 5;6;7;8-Tetrahydrofolate in the cytosol. methionine synthase (EC 2.1.1.13), encoded by (YPO3722) or (YPO3788).
- H2O + L-Methionine + ATP → Phosphate + S-Adenosyl-L-methionine + Diphosphate in the cytosol. methionine adenosyltransferase (EC 2.5.1.6), encoded by YPO0931.
- Succinyl-CoA + L-Homoserine → O-Succinyl-L-homoserine + CoA in the cytosol. homoserine O-succinyltransferase (EC 2.3.1.46), encoded by YPO3727.
- Reduced thioredoxin + L-Methionine Sulfoxide → H2O + Oxidized thioredoxin + L-Methionine in the cytosol. L-methionine-S-oxide reductase (EC 1.8.4.13, 1.8.4.14), encoded by ((YPO3525) and (YPO3270)) or ((YPO3525) and (YPO3868)).
- L-methionine-R-sulfoxide + Reduced thioredoxin → H2O + Oxidized thioredoxin + L-Methionine in the cytosol. L-methionine-R-sulfoxide reductase (EC 1.8.4.14), encoded by ((YPO2158) and (YPO3270)) or ((YPO2158) and (YPO3868)).

Genes: YPO3384, YPO3727, YPO0931, YPO3722, YPO3788, YPO3525, YPO3270, YPO3868, YPO2158, YPO3300

Subsystem: Methionine Metabolism